Biotin metabolism in Streptococcus mutans SM4
Subsystem of AGORA2 Streptococcus mutans SM4, a genome-scale metabolic model of Streptococcus mutans SM4, version 2.01. It holds 3 reactions and 5 genes.

1. 8-amino-7-oxononanoate synthase (AOXSr), EC 2.3.1.47
   L-alanine + H+ + Pimeloyl-CoA ⇌ 8-Amino-7-oxononanoate + CO2 + CoA  (cytosol)

2. adenosylmethionine-8-amino-7-oxononanoate transaminase (AMAOTr), EC 2.6.1.62
   8-Amino-7-oxononanoate + S-Adenosyl-L-methionine ⇌ S-Adenosyl-4-methylthio-2-oxobutanoate + 7,8-Diaminononanoate  (cytosol)
   Genes: 857109.3.1131.peg

3. biotin-carboxyl-carrier-protein:carbon-dioxide ligase (ADP-forming) (BTNCLi)
   Holocarboxylase (biotin covalent bound to Lys residue of apoC) + ATP + Bicarbonate → ADP + Carboxybiotin-carboxyl-carrier protein + H+ + phosphate  (cytosol)
   Genes: (unknown gene and SMU97_RS08420 and SMU97_RS08430 and SMU97_RS06220) or WP_002293474.1

Genes: 857109.3.1131.peg, SMU97_RS08420, SMU97_RS08430, SMU97_RS06220, WP_002293474.1